MEint1719 (celawson87/reverseEcology): Folate biosynthesis
Organism: an organism or community that the file does not name
3 reactions and 2 genes.
The model file names no subsystems; reactions are grouped by the subsystem or pathway that their identifiers have in BiGG, VMH, KEGG or MetaCyc, so a group may be only a fragment of its pathway.

reaction | equation | compartment | EC | gene rule | PMID
chorismate:L-glutamine aminotransferase | L-Glutamine + Chorismate <-> L-Glutamate + ADC | cytosol | 2.6.1.85 | MEint1719_CDS_37 or MEint1719_CDS_37 | -
Tetrahydrofolate:L-glutamate gamma-ligase (ADP-forming) | ATP + L-Glutamate + Tetrahydrofolate -> ADP + Phosphate + H+ + THF-L-glutamate | cytosol | 6.3.2.17 | MEint1719_CDS_624 and MEint1719_CDS_624 | -
7,8-dihydropteroate:L-glutamate ligase (ADP-forming) | ATP + L-Glutamate + Dihydropteroate -> ADP + Phosphate + H+ + Dihydrofolate | cytosol | 6.3.2.12, 6.3.2.17 | MEint1719_CDS_624 and MEint1719_CDS_624 | -

Genes: MEint1719_CDS_624, MEint1719_CDS_37